One subsystem of bin62.mdl (vicru93/Community-scale-metabolic-modelling-in-AD), a genome-scale metabolic model of an organism or community that the file does not name: 3 reactions and 2 genes.
The model file names no subsystems; reactions are grouped by the subsystem or pathway that their identifiers have in BiGG, VMH, KEGG or MetaCyc, so a group may be only a fragment of its pathway.

reaction | equation | compartment | EC | gene rule | PMID
lactate oxidation | L-Lactate + Ubiquinone-8 -> Pyruvate + Ubiquinol-8 | cytosol | 1.1.2.3 | bin62.fa_assembly.RAST.CDS.769 and bin62.fa_assembly.RAST.CDS.769_mRNA | -
L-Lactate dehydrogenase (menaquinone) | L-Lactate + Menaquinone 8 -> Pyruvate + Menaquinol 8 | cytosol | 1.1.2.3 | bin62.fa_assembly.RAST.CDS.769 and bin62.fa_assembly.RAST.CDS.769_mRNA | -
NADH dehydrogenase (demethylmenaquinone-8 & 2.8 protons) | NAD [cytosol] + 2.8 H+ [extracellular space] + 2-Demethylmenaquinol 8 [cytosol] -> NADH [cytosol] + 3.8 H+ [cytosol] + 2-Demethylmenaquinone 8 [cytosol] | several | 1.6.5.3 | - | -

Genes: bin62.fa_assembly.RAST.CDS.769, bin62.fa_assembly.RAST.CDS.769_mRNA

Subsystem: Oxidative Phosphorylation